# Biosynthesis of cofactors - Candidatus Nanohalovita haloferacivicina
KEGG pathway nhf01240
Organism: Candidatus Nanohalovita haloferacivicina (Prokaryotes > Archaea > Nanohalarchaeota > Nanohalovita)
Genes are placed on KEGG's reference pathway by orthology. The organism may not use every step.
Only part of this genome's gene assignments is listed here.
Class: Pathway map

## Reactions
* Cob(II)yrinate a,c diamide => Adenosyl cobyrinate a,c diamide. 2 ATP + 2 Cob(II)yrinate a,c diamide + [Reduced NADPH---hemoprotein reductase] <=> 2 Triphosphate + 2 Adenosyl cobyrinate a,c diamide + [Oxidized NADPH---hemoprotein reductase] (R12184, EC 2.5.1.17). Catalysed by cob(I)alamin adenosyltransferase: pduO (HBNXNv_1010).
* UDP-glucose => UDP-glucuronate. UDP-glucose + H2O + 2 NAD+ <=> UDP-glucuronate + 2 NADH + 2 H+ (R00286, EC 1.1.1.22). Catalysed by UDPglucose 6-dehydrogenase: ugd (HBNXNv_1201).
* Tetrahydrofolate => 5,10-Methylenetetrahydrofolate. 5,10-Methylenetetrahydrofolate + Glycine + H2O <=> Tetrahydrofolate + L-Serine (R00945, EC 2.1.2.1). Catalysed by glycine hydroxymethyltransferase: glyA (HBNXNv_0142).
* Cob(I)alamin => Cobamide coenzyme. ATP + Cob(I)alamin <=> Triphosphate + Cobamide coenzyme (R01492, EC 2.5.1.17). Catalysed by cob(I)alamin adenosyltransferase: pduO.
